A KEGG organism pathway
Organism: Actinomadura madurae (Prokaryotes > Bacteria > Actinomycetota > Actinomadura) (part 9 of 10)
Derived from the reference map by orthology, which does not show that the pathway is active here.

## Further reactions
* 5-Methylbarbiturate <=> 3-Oxo-3-ureidoisobutyrate. 5-Methylbarbiturate + H2O <=> 3-Oxo-3-ureidoisobutyrate (R10777, EC 3.5.2.1). Catalysed by barbiturase: LUW76_42355.
* Thymine <=> Thymidine. Thymidine + Orthophosphate <=> Thymine + 2-Deoxy-D-ribose 1-phosphate (R01570, EC 2.4.2.4). Catalysed by thymidine phosphorylase: LUW76_18860.
* Thymidine <=> dTMP. dTMP + H2O <=> Thymidine + Orthophosphate (R01569, EC 3.1.3.5). Catalysed by 5'-nucleotidase: LUW76_19685; 5'-nucleotidase: LUW76_02775.
* 7,8-Diaminononanoate <=> 8-Amino-7-(carboxyamino)nonanoate. 7,8-Diaminononanoate + CO2 <=> 8-Amino-7-(carboxyamino)nonanoate (R12933, EC 6.3.3.3). Catalysed by dethiobiotin synthetase: bioD.
* 3-Oxopimeloyl-CoA <=> Glutaryl-CoA. 3-Oxopimeloyl-CoA + CoA <=> Glutaryl-CoA + Acetyl-CoA (R05586, EC 2.3.1.16). Catalysed by acetyl-CoA acyltransferase: LUW76_08065, LUW76_10245, LUW76_35355, LUW76_46260.
* Biotin <=> Biotinyl-5'-AMP. ATP + Biotin <=> Diphosphate + Biotinyl-5'-AMP (R01074, EC 6.3.4.15). Catalysed by BirA family transcriptional regulator, biotin operon repressor / biotin---[acetyl-CoA-carboxylase] ligase: LUW76_18510.
* Biotinyl-5'-AMP <=> Holo-[carboxylase]. Biotinyl-5'-AMP + Apo-[carboxylase] <=> AMP + Holo-[carboxylase] (R05145, EC 6.3.4.15). Catalysed by BirA family transcriptional regulator, biotin operon repressor / biotin---[acetyl-CoA-carboxylase] ligase: LUW76_18510.
* Urea <=> Urea-1-carboxylate. ATP + Urea + HCO3- <=> ADP + Orthophosphate + Urea-1-carboxylate (R00774, EC 6.3.4.6). Catalysed by urea/guanidine carboxylase: LUW76_46210.
* HCO3- <=> CO2. HCO3- + H+ <=> CO2 + H2O (R10092, EC 4.2.1.1). Catalysed by carbonic anhydrase: LUW76_11245.
* alpha-Maltose 1-phosphate <=> Amylose. alpha-Maltose 1-phosphate + Amylose(n) <=> Orthophosphate + Amylose(n+2) (R09994, EC 2.4.99.16). Catalysed by starch synthase (maltosyl-transferring): LUW76_07520, LUW76_38645.
* Starch <=> Dextrin. Starch <=> Dextrin + Maltose (R02112, EC 3.2.1.1, 3.2.1.133). Catalysed by alpha-amylase: LUW76_07025; cyclomaltodextrinase / maltogenic alpha-amylase / neopullulanase: LUW76_11910; maltose alpha-D-glucosyltransferase / alpha-amylase: treS (LUW76_07535).
* Cyclomaltodextrin <=> Maltodextrin. Cyclomaltodextrin + H2O <=> Maltodextrin (R03122, EC 3.2.1.54). Catalysed by cyclomaltodextrinase / maltogenic alpha-amylase / neopullulanase: LUW76_11910.
* Maltodextrin <=> Maltose. Maltodextrin + H2O <=> Maltose (R11262, EC 3.2.1.1, 3.2.1.133). Catalysed by alpha-amylase: LUW76_07025; cyclomaltodextrinase / maltogenic alpha-amylase / neopullulanase: LUW76_11910; maltose alpha-D-glucosyltransferase / alpha-amylase: treS.
* Maltose <=> D-Glucose. Maltose + H2O <=> 2 D-Glucose (R00028, EC 3.2.1.20). Catalysed by alpha-glucosidase: LUW76_10615, LUW76_13470, LUW76_22985, LUW76_40675.
* Maltose <=> alpha,alpha-Trehalose (R01557, EC 5.4.99.16). Catalysed by maltose alpha-D-glucosyltransferase / alpha-amylase: treS.
* Maltose <=> D-Glucose. Amylose + n D-Glucose <=> n Maltose (R05196, EC 2.4.1.25). Catalysed by 4-alpha-glucanotransferase: malQ.
* Maltose <=> alpha-Maltose 1-phosphate. ATP + Maltose <=> ADP + alpha-Maltose 1-phosphate (R09945, EC 2.7.1.175). Catalysed by maltokinase: LUW76_07540, LUW76_38635.
* S-Adenosyl-L-homocysteine <=> S-Inosyl-L-homocysteine. S-Adenosyl-L-homocysteine + H2O <=> S-Inosyl-L-homocysteine + Ammonia (R00193, EC 3.5.4.28). Catalysed by 5-methylthioadenosine/S-adenosylhomocysteine deaminase: LUW76_15105, LUW76_15110, LUW76_16325, LUW76_20050, LUW76_26865.
* 4a-Hydroxytetrahydrobiopterin <=> Dihydrobiopterin. 4a-Hydroxytetrahydrobiopterin <=> Dihydrobiopterin + H2O (R04734, EC 4.2.1.96). Catalysed by 4a-hydroxytetrahydrobiopterin dehydratase: LUW76_02570.
* Naringenin 7-O-beta-D-glucoside <=> Naringin. Naringin + H2O <=> Naringenin 7-O-beta-D-glucoside + beta-L-Rhamnose (R13064, EC 3.2.1.40). Catalysed by alpha-L-rhamnosidase: LUW76_06560, LUW76_07820, LUW76_07825, LUW76_07830, LUW76_07845, LUW76_07850, LUW76_07880, LUW76_44205, LUW76_45300.
* Naringenin <=> Naringenin 7-O-beta-D-glucoside. Naringenin 7-O-beta-D-glucoside + H2O <=> Naringenin + beta-D-Glucose (R13081, EC 3.2.1.21). Catalysed by beta-glucosidase: bglX, LUW76_10685, LUW76_10845, LUW76_14985, LUW76_23015, LUW76_39060, LUW76_41920; beta-glucosidase: LUW76_01305, LUW76_10640, LUW76_10700, LUW76_19810, LUW76_28350.
* Tyramine <=> 4-Hydroxyphenylacetaldehyde. Tyramine + H2O + Oxygen <=> 4-Hydroxyphenylacetaldehyde + Ammonia + Hydrogen peroxide (R02382, EC 1.4.3.4). Catalysed by monoamine oxidase: LUW76_24925, LUW76_42425, LUW76_45325.
* (S)-3-Sulfolactate <=> 3-Sulfopyruvate. (S)-3-Sulfolactate + NAD+ <=> 3-Sulfopyruvate + NADH + H+ (R05693, EC 1.1.1.310). Catalysed by (S)-sulfolactate dehydrogenase: LUW76_22385.
* (2R)-3-Sulfolactate <=> 3-Sulfopyruvate. (2R)-3-Sulfolactate + NADP+ <=> 3-Sulfopyruvate + NADPH + H+ (R07137, EC 1.1.1.338). Catalysed by (2R)-3-sulfolactate dehydrogenase (NADP+): LUW76_22380.
* (2R)-3-Sulfolactate <=> Pyruvate. (2R)-3-Sulfolactate <=> Pyruvate + HSO3- (R07633, EC 4.4.1.24). Catalysed by (2R)-sulfolactate sulfo-lyase subunit alpha: LUW76_22395; (2R)-sulfolactate sulfo-lyase subunit beta: LUW76_22390.
* Ectoine <=> 5-Hydroxyectoine. Ectoine + 2-Oxoglutarate + Oxygen <=> 5-Hydroxyectoine + Succinate + CO2 (R08050, EC 1.14.11.55). Catalysed by ectoine hydroxylase: thpD (LUW76_43140).
* (S)-4-Hydroxymandelonitrile <=> Dhurrin. Dhurrin + H2O <=> (S)-4-Hydroxymandelonitrile + beta-D-Glucose (R10035, EC 3.2.1.21). Catalysed by beta-glucosidase: bglX, LUW76_10685, LUW76_10845, LUW76_14985, LUW76_23015, LUW76_39060, LUW76_41920; beta-glucosidase: LUW76_01305, LUW76_10640, LUW76_10700, LUW76_19810, LUW76_28350.
* Sphinganine 1-phosphate <=> Ethanolamine phosphate. Sphinganine 1-phosphate <=> Ethanolamine phosphate + Hexadecanal (R02464, EC 4.1.2.27). Catalysed by sphinganine-1-phosphate aldolase: LUW76_17255.
* N-Acylsphingosine <=> Glucosylceramide. Glucosylceramide + H2O <=> D-Glucose + N-Acylsphingosine (R01498, EC 3.2.1.45). Catalysed by glucosylceramidase: LUW76_21445.
* Reduced FMN <=> FMN. Reduced FMN + NADP+ <=> FMN + NADPH + H+ (R05706, EC 1.5.1.38). Catalysed by FMN reductase: LUW76_04850, LUW76_07135, LUW76_20220, LUW76_25500.
* Reduced FMN <=> Dimethylbenzimidazole. Reduced FMN + Oxygen <=> Dimethylbenzimidazole + D-Erythrose 4-phosphate + H2O (R09083, EC 1.13.11.79). Catalysed by 5,6-dimethylbenzimidazole synthase: bluB (LUW76_32115).
* L-Ribulose 5-phosphate <=> L-Ribulose. ATP + L-Ribulose <=> ADP + L-Ribulose 5-phosphate (R02439, EC 2.7.1.16). Catalysed by L-ribulokinase: araB.
* Formaldehyde <=> Formate. Formaldehyde + NAD+ + H2O <=> Formate + NADH + H+ (R00604, EC 1.2.1.46). Catalysed by glutathione-independent formaldehyde dehydrogenase: fdhA (LUW76_43570).
* Dopamine <=> 3,4-Dihydroxyphenylacetaldehyde. Dopamine + H2O + Oxygen <=> 3,4-Dihydroxyphenylacetaldehyde + Ammonia + Hydrogen peroxide (R04300, EC 1.4.3.4). Catalysed by monoamine oxidase: LUW76_24925, LUW76_42425, LUW76_45325.
* 3-Methoxytyramine <=> 3-Methoxy-4-hydroxyphenylacetaldehyde. 3-Methoxytyramine + H2O + Oxygen <=> 3-Methoxy-4-hydroxyphenylacetaldehyde + Hydrogen peroxide + Ammonia (R04890, EC 1.4.3.4). Catalysed by monoamine oxidase: LUW76_24925, LUW76_42425, LUW76_45325.
* 5-Oxoproline <=> L-Glutamate. ATP + 5-Oxoproline + 2 H2O <=> ADP + Orthophosphate + L-Glutamate (R00251, EC 3.5.2.9). Catalysed by 5-oxoprolinase (ATP-hydrolysing) subunit A: LUW76_12035, LUW76_46215.
* Streptomycin 6-phosphate <=> Streptomycin. ATP + Streptomycin <=> ADP + Streptomycin 6-phosphate (R02225, EC 2.7.1.72). Catalysed by streptomycin 6-kinase: LUW76_34535.
* Propanoate <=> Propanoyl-CoA. ATP + Propanoate + CoA <=> AMP + Diphosphate + Propanoyl-CoA (R00925, EC 6.2.1.1). Catalysed by acetyl-CoA synthetase: LUW76_25775, LUW76_28580.
* D-Galactosamine 6-phosphate <=> D-Tagatose 6-phosphate. D-Galactosamine 6-phosphate + H2O <=> D-Tagatose 6-phosphate + Ammonia (R08365, EC 3.5.99.-). Catalysed by D-galactosamine 6-phosphate deaminase/isomerase: LUW76_34015.
* D-Tagatose 6-phosphate <=> D-Tagatose 1,6-bisphosphate. D-Tagatose 6-phosphate + ATP <=> D-Tagatose 1,6-bisphosphate + ADP (R03236, EC 2.7.1.11). Catalysed by ATP-dependent phosphofructokinase / diphosphate-dependent phosphofructokinase: LUW76_41820.
* myo-Inositol 4-phosphate <=> myo-Inositol. myo-Inositol 4-phosphate + H2O <=> myo-Inositol + Orthophosphate (R01186, EC 3.1.3.25). Catalysed by myo-inositol-1(or 4)-monophosphatase: LUW76_11150, LUW76_36610, LUW76_42945.
* Glycerone <=> Glycerone phosphate. Phosphoenolpyruvate + Glycerone <=> Pyruvate + Glycerone phosphate (R01012, EC 2.7.1.121). Catalysed by phosphoenolpyruvate---glycerone phosphotransferase subunit DhaK: dhaK (LUW76_31960), LUW76_46285; phosphoenolpyruvate---glycerone phosphotransferase subunit DhaL: dhaL (LUW76_31965).
* N-Carbamoylputrescine <=> Putrescine. N-Carbamoylputrescine + H2O <=> Putrescine + CO2 + Ammonia (R01152, EC 3.5.1.53). Catalysed by N-carbamoylputrescine amidase: LUW76_14035, LUW76_20440, LUW76_26810.
* 4-Aminobutyraldehyde <=> 4-Aminobutanoate. 4-Aminobutyraldehyde + NADP+ + H2O <=> 4-Aminobutanoate + NADPH + H+ (R01986, EC 1.2.1.3). Catalysed by aldehyde dehydrogenase (NAD+): LUW76_05820, LUW76_09135, LUW76_39140, LUW76_45250.
* 4-Aminobutyraldehyde <=> 4-Aminobutanoate. 4-Aminobutyraldehyde + NAD+ + H2O <=> 4-Aminobutanoate + NADH + H+ (R02549, EC 1.2.1.19, 1.2.1.3). Catalysed by aldehyde dehydrogenase (NAD+): LUW76_05820, LUW76_09135, LUW76_39140, LUW76_45250; aminobutyraldehyde dehydrogenase: LUW76_29600.
* 5-Hydroxy-N-formylkynurenine <=> 5-Hydroxykynurenine. 5-Hydroxy-N-formylkynurenine + H2O <=> 5-Hydroxykynurenine + Formate (R04911, EC 3.5.1.9). Catalysed by arylformamidase: LUW76_47865.
* L-Noradrenaline <=> 3,4-Dihydroxymandelaldehyde. L-Noradrenaline + H2O + Oxygen <=> 3,4-Dihydroxymandelaldehyde + Ammonia + Hydrogen peroxide (R02532, EC 1.4.3.4). Catalysed by monoamine oxidase: LUW76_24925, LUW76_42425, LUW76_45325.
* 3,4-Dihydroxymandelaldehyde <=> L-Adrenaline. L-Adrenaline + H2O + Oxygen <=> 3,4-Dihydroxymandelaldehyde + Methylamine + Hydrogen peroxide (R02919, EC 1.4.3.4). Catalysed by monoamine oxidase: LUW76_24925, LUW76_42425, LUW76_45325.
* L-Metanephrine <=> 3-Methoxy-4-hydroxyphenylglycolaldehyde. L-Metanephrine + H2O + Oxygen <=> 3-Methoxy-4-hydroxyphenylglycolaldehyde + Hydrogen peroxide + Methylamine (R04894, EC 1.4.3.4). Catalysed by monoamine oxidase: LUW76_24925, LUW76_42425, LUW76_45325.
* 3,4-Dihydroxymandelaldehyde <=> 3,4-Dihydroxyphenylethyleneglycol. 3,4-Dihydroxyphenylethyleneglycol + NAD+ <=> 3,4-Dihydroxymandelaldehyde + NADH + H+ (R04880, EC 1.1.1.1). Catalysed by alcohol dehydrogenase: LUW76_05990, LUW76_08760; alcohol dehydrogenase, propanol-preferring: LUW76_09820, LUW76_32730.
* L-Normetanephrine <=> 3-Methoxy-4-hydroxyphenylglycolaldehyde. L-Normetanephrine + H2O + Oxygen <=> 3-Methoxy-4-hydroxyphenylglycolaldehyde + Ammonia + Hydrogen peroxide (R04893, EC 1.4.3.4). Catalysed by monoamine oxidase: LUW76_24925, LUW76_42425, LUW76_45325.
* Creatinine <=> Creatine. Creatinine + H2O <=> Creatine (R01884, EC 3.5.2.10). Catalysed by creatinine amidohydrolase: LUW76_22745.
* N-Methylhydantoin <=> N-Carbamoylsarcosine. ATP + N-Methylhydantoin + 2 H2O <=> ADP + Orthophosphate + N-Carbamoylsarcosine (R03187, EC 3.5.2.14). Catalysed by N-methylhydantoinase A: LUW76_05705, LUW76_09940, LUW76_42245, LUW76_45870, LUW76_46275; N-methylhydantoinase B: LUW76_05720, LUW76_09935, LUW76_45875.
* L-Glutamate 5-semialdehyde <=> L-Glutamate. L-Glutamate 5-semialdehyde + NAD+ + H2O <=> L-Glutamate + NADH + H+ (R00245, EC 1.2.1.88). Catalysed by 1-pyrroline-5-carboxylate dehydrogenase: pruA.
* 3'-Phosphoadenylyl sulfate <=> Adenylyl sulfate. 3'-Phosphoadenylyl sulfate + H2O <=> Adenylyl sulfate + Orthophosphate (R00508, EC 3.1.3.7). Catalysed by 3'(2'), 5'-bisphosphate nucleotidase: LUW76_16825; bifunctional oligoribonuclease and PAP phosphatase NrnA: LUW76_40020.
* Parapyruvate <=> Pyruvate. Parapyruvate <=> 2 Pyruvate (R00008, EC 4.1.3.17). Catalysed by 4-hydroxy-4-methyl-2-oxoglutarate aldolase: LUW76_37655.
* D-Galactose <=> D-Tagatose (R13545, EC 5.3.1.4). Catalysed by L-arabinose isomerase: LUW76_07860, araA.
* UDP-L-arabinose <=> UDP-L-arabinofuranose (R09009, EC 5.4.99.9). Catalysed by UDP-galactopyranose mutase: glf.
* Lactose <=> alpha-D-Glucose + D-Galactose. Lactose + H2O <=> alpha-D-Glucose + D-Galactose (R01678, EC 3.2.1.23). Catalysed by beta-galactosidase: LUW76_10820.
* Raffinose <=> Sucrose. Raffinose + H2O <=> D-Galactose + Sucrose (R01103, EC 3.2.1.22). Catalysed by alpha-galactosidase: LUW76_06815.
* Melibiose <=> D-Glucose. Melibiose + H2O <=> D-Galactose + D-Glucose (R01101, EC 3.2.1.22). Catalysed by alpha-galactosidase: LUW76_06815.
* D-Gal alpha 1->6D-Gal alpha 1->6D-Glucose <=> D-Galactose. D-Gal alpha 1->6D-Gal alpha 1->6D-Glucose + H2O <=> D-Galactose + Melibiose (R05549, EC 3.2.1.22). Catalysed by alpha-galactosidase: LUW76_06815.
* Raffinose <=> Stachyose. Stachyose + H2O <=> Raffinose + D-Galactose (R03634, EC 3.2.1.22). Catalysed by alpha-galactosidase: LUW76_06815.
* sn-Glycerol 3-phosphate <=> Glycerol. sn-Glycerol 3-phosphate + H2O <=> Glycerol + Orthophosphate (R00841, EC 3.1.3.21). Catalysed by glycerol-1-phosphatase: LUW76_04720.
* sn-Glycerol 3-phosphate <=> Glycerone phosphate. sn-Glycerol 3-phosphate + NAD+ <=> Glycerone phosphate + NADH + H+ (R00842, EC 1.1.1.94). Catalysed by glycerol-3-phosphate dehydrogenase (NAD(P)+): LUW76_39105.
* sn-Glycerol 3-phosphate <=> Glycerone phosphate. sn-Glycerol 3-phosphate + NADP+ <=> Glycerone phosphate + NADPH + H+ (R00844, EC 1.1.1.94). Catalysed by glycerol-3-phosphate dehydrogenase (NAD(P)+): LUW76_39105.
* sn-Glycerol 3-phosphate <=> Glycerol. ATP + Glycerol <=> ADP + sn-Glycerol 3-phosphate (R00847, EC 2.7.1.30). Catalysed by glycerol kinase: glpK (LUW76_01475), glpK (LUW76_47035), glpK (LUW76_47050).
* sn-Glycerol 3-phosphate <=> Glycerone phosphate. sn-Glycerol 3-phosphate + FAD <=> Glycerone phosphate + FADH2 (R00848, EC 1.1.5.3). Catalysed by glycerol-3-phosphate dehydrogenase: LUW76_09450, LUW76_31760, LUW76_47030.
* sn-Glycerol 3-phosphate <=> 1-Acyl-sn-glycerol 3-phosphate. Acyl phosphate + sn-Glycerol 3-phosphate <=> 1-Acyl-sn-glycerol 3-phosphate + Orthophosphate (R12241, EC 2.3.1.275). Catalysed by acyl phosphate:glycerol-3-phosphate acyltransferase: LUW76_23965.
* Acylglycerone phosphate <=> O-Alkylglycerone phosphate. Acylglycerone phosphate + Long-chain alcohol <=> O-Alkylglycerone phosphate + Long-chain acid anion (R04311, EC 2.5.1.26). Catalysed by alkyldihydroxyacetonephosphate synthase: LUW76_09440, LUW76_35330.
* N-Acetyl-D-glucosamine 6-phosphate <=> D-Glucosamine 6-phosphate. N-Acetyl-D-glucosamine 6-phosphate + H2O <=> D-Glucosamine 6-phosphate + Acetate (R02059, EC 3.5.1.25). Catalysed by N-acetylglucosamine-6-phosphate deacetylase: nagA (LUW76_17920), nagA (LUW76_34070).
* N-Acetyl-D-glucosamine 6-phosphate <=> N-Acetylmuramic acid 6-phosphate. (R)-Lactate + N-Acetyl-D-glucosamine 6-phosphate <=> N-Acetylmuramic acid 6-phosphate + H2O (R08555, EC 4.2.1.126). Catalysed by N-acetylmuramic acid 6-phosphate etherase: LUW76_17860.
* 1-Aminocyclopropane-1-carboxylate <=> 2-Oxobutanoate. 1-Aminocyclopropane-1-carboxylate + H2O <=> 2-Oxobutanoate + Ammonia (R00997, EC 3.5.99.7). Catalysed by 1-aminocyclopropane-1-carboxylate deaminase: LUW76_01355.
* Lactosylceramide <=> Globotriaosylceramide. H2O + Globotriaosylceramide <=> D-Galactose + Lactosylceramide (R05961, EC 3.2.1.22). Catalysed by alpha-galactosidase: LUW76_06815.
* Globotriaosylceramide <=> Globoside. H2O + Globoside <=> N-Acetyl-D-galactosamine + Globotriaosylceramide (R05963, EC 3.2.1.52). Catalysed by hexosaminidase: LUW76_29175.
* GM3 <=> GM2. GM2 + H2O <=> GM3 + N-Acetyl-D-galactosamine (R06004, EC 3.2.1.52). Catalysed by hexosaminidase: LUW76_29175.
* Pectate <=> 4-(4-Deoxy-alpha-D-gluc-4-enuronosyl)-D-galacturonate. Pectate <=> 4-(4-Deoxy-alpha-D-gluc-4-enuronosyl)-D-galacturonate + Pectate (R02361, EC 4.2.2.2). Catalysed by pectate lyase: LUW76_29020.
* CDP-diacylglycerol <=> Phosphatidylglycerophosphate. CDP-diacylglycerol + sn-Glycerol 3-phosphate <=> CMP + Phosphatidylglycerophosphate (R01801, EC 2.7.8.5). Catalysed by CDP-diacylglycerol---glycerol-3-phosphate 3-phosphatidyltransferase: LUW76_40185, LUW76_48015.
* Cardiolipin <=> Phosphatidylglycerol. 2 Phosphatidylglycerol <=> Cardiolipin + Glycerol (R07390, EC 2.7.8.-). Catalysed by cardiolipin synthase A/B: LUW76_42270.
* D-Glucose 6-phosphate <=> D-Glucose. ATP + D-Glucose <=> ADP + D-Glucose 6-phosphate (R00299, EC 2.7.1.2). Catalysed by glucokinase: glk; glucokinase: LUW76_06605, LUW76_16590, LUW76_41775.
* D-Glucose 6-phosphate <=> D-Fructose 6-phosphate (R00771, EC 5.3.1.9). Catalysed by glucose-6-phosphate isomerase: pgi, LUW76_04235, LUW76_04240, LUW76_04245.
* D-Glucose 6-phosphate <=> 1D-myo-Inositol 3-phosphate (R07324, EC 5.5.1.4). Catalysed by myo-inositol-1-phosphate synthase: LUW76_27170.
* D-Ornithine <=> D-Arginine. D-Arginine + H2O <=> D-Ornithine + Urea (R02458, EC 3.5.3.10). Catalysed by guanidinobutyrase / D-arginase: LUW76_21195.
* Lactosylceramide <=> Glucosylceramide. Lactosylceramide + H2O <=> Glucosylceramide + D-Galactose (R03355, EC 3.2.1.23). Catalysed by beta-galactosidase: LUW76_10820.
* Lactosylceramide sulfate <=> Gangliotriaosylceramide-II3 sulfate. Gangliotriaosylceramide-II3 sulfate + H2O <=> Lactosylceramide sulfate + N-Acetyl-D-galactosamine (R12963, EC 3.2.1.52). Catalysed by hexosaminidase: LUW76_29175.
* Glutathione <=> Cys-Gly. Glutathione + H2O <=> Cys-Gly + L-Glutamate (R00494, EC 3.4.19.13). Catalysed by gamma-glutamyltranspeptidase / glutathione hydrolase: ggt (LUW76_41170), LUW76_46090.
* Cys-Gly <=> Glycine + L-Cysteine. Cys-Gly + H2O <=> L-Cysteine + Glycine (R00899, EC 3.4.11.1, 3.4.11.2). Catalysed by leucyl aminopeptidase: LUW76_36665, LUW76_41495; aminopeptidase N: pepN (LUW76_13385).
* Glutathione <=> (5-L-Glutamyl)-L-amino acid. Glutathione + L-Amino acid <=> Cys-Gly + (5-L-Glutamyl)-L-amino acid (R01262, EC 2.3.2.2). Catalysed by gamma-glutamyltranspeptidase / glutathione hydrolase: ggt, LUW76_46090.
* R-S-Glutathione <=> R-S-Cysteinylglycine. R-S-Glutathione + H2O <=> R-S-Cysteinylglycine + L-Glutamate (R03916, EC 2.3.2.2). Catalysed by gamma-glutamyltranspeptidase / glutathione hydrolase: ggt, LUW76_46090.
* R-S-Cysteinylglycine <=> S-Substituted L-cysteine. R-S-Cysteinylglycine + H2O <=> S-Substituted L-cysteine + Glycine (R04951, EC 3.4.11.1, 3.4.11.2). Catalysed by leucyl aminopeptidase: LUW76_36665, LUW76_41495; aminopeptidase N: pepN.
* Glutathione disulfide <=> Glutathione. Hydrogen peroxide + 2 Glutathione <=> Glutathione disulfide + 2 H2O (R00274, EC 1.11.1.9). Catalysed by glutathione peroxidase: LUW76_09300.
* L-Fuculose 1-phosphate <=> Glycerone phosphate. L-Fuculose 1-phosphate <=> Glycerone phosphate + (S)-Lactaldehyde (R02262, EC 4.1.2.17). Catalysed by L-fuculose-phosphate aldolase: LUW76_08675.
* (R)-2,3-Dihydroxypropane-1-sulfonate <=> (2R)-3-Sulfolactate. (R)-2,3-Dihydroxypropane-1-sulfonate + 2 NAD+ + H2O <=> (2R)-3-Sulfolactate + 2 NADH + 2 H+ (R09545, EC 1.1.1.308). Catalysed by sulfopropanediol 3-dehydrogenase: hisD (LUW76_20245), hisD (LUW76_20530).
* Nitroalkane <=> Nitrite. Ethylnitronate + Oxygen + Reduced FMN <=> Acetaldehyde + Nitrite + FMN + H2O (R00025, EC 1.13.12.16). Catalysed by nitronate monooxygenase: LUW76_06035.
* Peptide <=> L-Proline. Peptide + H2O <=> L-Proline + Peptide (R00135, EC 3.4.11.5). Catalysed by proline iminopeptidase: pip (LUW76_47140).
* (R,R)-Tartaric acid <=> Oxaloacetate. (R,R)-Tartaric acid <=> Oxaloacetate + H2O (R00339, EC 4.2.1.32). Catalysed by L(+)-tartrate dehydratase alpha subunit: LUW76_22325; L(+)-tartrate dehydratase beta subunit: LUW76_22330.
* 4-Carboxy-4-hydroxy-2-oxoadipate <=> Oxaloacetate. 4-Carboxy-4-hydroxy-2-oxoadipate <=> Oxaloacetate + Pyruvate (R00350, EC 4.1.3.17). Catalysed by 4-hydroxy-4-methyl-2-oxoglutarate aldolase: LUW76_37655.
* 4-Hydroxy-2-oxoglutarate <=> Glyoxylate. 4-Hydroxy-2-oxoglutarate <=> Pyruvate + Glyoxylate (R00470, EC 4.1.3.42). Catalysed by 2-dehydro-3-deoxyphosphogluconate aldolase / (4S)-4-hydroxy-2-oxoglutarate aldolase: eda, LUW76_13940, LUW76_20925, LUW76_44285.
* L-Asparagine <=> L-Aspartate. L-Asparagine + H2O <=> L-Aspartate + Ammonia (R00485, EC 3.5.1.1). Catalysed by L-asparaginase: LUW76_01010.
* ITP <=> IMP. ITP + H2O <=> IMP + Diphosphate (R00720, EC 3.6.1.66). Catalysed by XTP/dITP diphosphohydrolase: rdgB.
* ITP <=> IDP. ATP + IDP <=> ADP + ITP (R00722, EC 2.7.4.6). Catalysed by nucleoside-diphosphate kinase: ndk.
* Ethanol <=> Acetaldehyde. Ethanol + NADP+ <=> Acetaldehyde + NADPH + H+ (R00746, EC 1.1.1.2). Catalysed by alcohol dehydrogenase (NADP+): LUW76_24045.
* Ethanol <=> Acetaldehyde. Ethanol + NAD+ <=> Acetaldehyde + NADH + H+ (R00754, EC 1.1.1.1). Catalysed by alcohol dehydrogenase: LUW76_05990, LUW76_08760; alcohol dehydrogenase, propanol-preferring: LUW76_09820, LUW76_32730.
* D-Sorbitol <=> D-Fructose. D-Sorbitol + NAD+ <=> D-Fructose + NADH + H+ (R00875, EC 1.1.1.14). Catalysed by L-iditol 2-dehydrogenase: LUW76_00635.
* Dolichyl phosphate D-mannose <=> GDP-mannose + Dolichyl phosphate. GDP-mannose + Dolichyl phosphate <=> GDP + Dolichyl phosphate D-mannose (R01009, EC 2.4.1.83). Catalysed by dolichol-phosphate mannosyltransferase: LUW76_03340, LUW76_23970.
* D-Ribose <=> D-Ribose 5-phosphate. ATP + D-Ribose <=> ADP + D-Ribose 5-phosphate (R01051, EC 2.7.1.15). Catalysed by ribokinase: LUW76_07760.
* ADP-ribose <=> D-Ribose 5-phosphate. ADP-ribose + H2O <=> AMP + D-Ribose 5-phosphate (R01054, EC 3.6.1.13, 3.6.1.-). Catalysed by ADP-ribose diphosphatase: LUW76_08130.
* Butanal <=> Butanoyl-CoA. Butanal + CoA + NAD+ <=> Butanoyl-CoA + NADH + H+ (R01172, EC 1.2.1.10). Catalysed by acetaldehyde dehydrogenase: LUW76_04915.
* 1,4-beta-D-Xylan <=> D-Xylose. D-Xylose + 1,4-beta-D-Xylan <=> 1,4-beta-D-Xylan + H2O (R01433, EC 3.2.1.37). Catalysed by xylan 1,4-beta-xylosidase: LUW76_00245.
* D-Xylonate <=> 2-Dehydro-3-deoxy-D-xylonate. D-Xylonate <=> 2-Dehydro-3-deoxy-D-xylonate + H2O (R02429, EC 4.2.1.82). Catalysed by xylonate dehydratase: LUW76_20190.
* D-Xylose <=> D-Xylulose (R01432, EC 5.3.1.5). Catalysed by xylose isomerase: xylA.
* D-Xylose <=> Xylitol. Xylitol + Oxygen <=> D-Xylose + Hydrogen peroxide (R07152, EC 1.1.3.41). Catalysed by alditol oxidase: LUW76_37470.
* Cob(I)alamin <=> Cobamide coenzyme. ATP + Cob(I)alamin <=> Triphosphate + Cobamide coenzyme (R01492, EC 2.5.1.17). Catalysed by cob(I)alamin adenosyltransferase: LUW76_34930; cob(I)alamin adenosyltransferase: cobO.
* Deoxycytidine <=> dCMP. dCMP + H2O <=> Deoxycytidine + Orthophosphate (R01664, EC 3.1.3.5). Catalysed by 5'-nucleotidase: LUW76_19685; 5'-nucleotidase: LUW76_02775.
* Pyridoxal <=> Pyridoxine. Pyridoxine + NADP+ <=> Pyridoxal + NADPH + H+ (R01708, EC 1.1.1.65). Catalysed by pyridoxine 4-dehydrogenase: LUW76_08950, LUW76_29165, LUW76_34540, LUW76_43085.
* Pyridoxal <=> Pyridoxamine. Pyridoxamine + H2O + Oxygen <=> Pyridoxal + Ammonia + Hydrogen peroxide (R01710, EC 1.4.3.5). Catalysed by pyridoxamine 5'-phosphate oxidase: pdxH.
* Pyridoxal <=> Pyridoxine. Pyridoxine + Oxygen <=> Pyridoxal + Hydrogen peroxide (R01711, EC 1.4.3.5). Catalysed by pyridoxamine 5'-phosphate oxidase: pdxH.
* (R)-S-Lactoylglutathione <=> (R)-Lactate. (R)-S-Lactoylglutathione + H2O <=> Glutathione + (R)-Lactate (R01736, EC 3.1.2.6). Catalysed by hydroxyacylglutathione hydrolase: LUW76_48110.
* O-Acetyl-L-homoserine <=> L-Homocysteine. O-Acetyl-L-homoserine + Thiosulfate + Thioredoxin + H+ <=> L-Homocysteine + Sulfite + Thioredoxin disulfide + Acetate (R02026). Catalysed by cystathionine gamma-synthase: LUW76_16620.
* Imidazole-4-acetaldehyde <=> Imidazole-4-acetate. Imidazole-4-acetaldehyde + NAD+ + H2O <=> Imidazole-4-acetate + NADH + H+ (R04065, EC 1.2.1.3). Catalysed by aldehyde dehydrogenase (NAD+): LUW76_05820, LUW76_09135, LUW76_39140, LUW76_45250.
* N-Methylhistamine <=> Methylimidazole acetaldehyde. N-Methylhistamine + H2O + Oxygen <=> Methylimidazole acetaldehyde + Ammonia + Hydrogen peroxide (R04674, EC 1.4.3.4). Catalysed by monoamine oxidase: LUW76_24925, LUW76_42425, LUW76_45325.
* Mannitol <=> D-Mannitol 1-phosphate. D-Mannitol 1-phosphate + H2O <=> Mannitol + Orthophosphate (R02167, EC 3.1.3.22). Catalysed by mannitol-1-/sugar-/sorbitol-6-phosphatase: LUW76_42095.
* D-Mannitol 1-phosphate <=> D-Fructose 6-phosphate. D-Mannitol 1-phosphate + NAD+ <=> D-Fructose 6-phosphate + NADH + H+ (R00758, EC 1.1.1.17). Catalysed by mannitol-1-phosphate 5-dehydrogenase: LUW76_27570.
* Nicotinamide-beta-riboside <=> Nicotinamide. Nicotinamide-beta-riboside + Orthophosphate <=> Nicotinamide + alpha-D-Ribose 1-phosphate (R02294, EC 2.4.2.1). Catalysed by purine-nucleoside phosphorylase: LUW76_18700.
* Nicotinamide-beta-riboside <=> Nicotinamide D-ribonucleotide. Nicotinamide D-ribonucleotide + H2O <=> Nicotinamide-beta-riboside + Orthophosphate (R02323, EC 3.1.3.5). Catalysed by 5'-nucleotidase: LUW76_19685; 5'-nucleotidase: LUW76_02775.
* Nicotinamide D-ribonucleotide <=> NAD+. NAD+ + H2O <=> AMP + Nicotinamide D-ribonucleotide (R00103, EC 3.6.1.22). Catalysed by NAD+ diphosphatase: nudC.
* Nicotinamide D-ribonucleotide <=> NAD+. ATP + Nicotinamide D-ribonucleotide <=> Diphosphate + NAD+ (R00137, EC 2.7.7.1, 2.7.7.18). Catalysed by nicotinate-nucleotide adenylyltransferase: nadD; HTH-type transcriptional regulator, transcriptional repressor of NAD biosynthesis genes: LUW76_10805.
* Nicotinamide-beta-riboside <=> Nicotinamide D-ribonucleotide. ATP + Nicotinamide-beta-riboside <=> ADP + Nicotinamide D-ribonucleotide (R02324, EC 2.7.1.22). Catalysed by HTH-type transcriptional regulator, transcriptional repressor of NAD biosynthesis genes: LUW76_10805.
* L-Rhamnulose <=> L-Rhamnulose 1-phosphate. ATP + L-Rhamnulose <=> ADP + L-Rhamnulose 1-phosphate (R03014, EC 2.7.1.5). Catalysed by rhamnulokinase: LUW76_07940.
* Deoxycytidine <=> Deoxyuridine. Deoxycytidine + H2O <=> Deoxyuridine + Ammonia (R02485, EC 3.5.4.5). Catalysed by cytidine deaminase: LUW76_18865, LUW76_27505.
* Deoxyuridine <=> dUMP. dUMP + H2O <=> Deoxyuridine + Orthophosphate (R02102, EC 3.1.3.5). Catalysed by 5'-nucleotidase: LUW76_19685; 5'-nucleotidase: LUW76_02775.
* Deoxyuridine <=> Uracil. Deoxyuridine + Orthophosphate <=> Uracil + 2-Deoxy-D-ribose 1-phosphate (R02484, EC 2.4.2.4, 2.4.2.1). Catalysed by thymidine phosphorylase: LUW76_18860; purine-nucleoside phosphorylase: LUW76_18700.
* (R)-S-Lactoylglutathione <=> Methylglyoxal. (R)-S-Lactoylglutathione <=> Glutathione + Methylglyoxal (R02530, EC 4.4.1.5). Catalysed by lactoylglutathione lyase: LUW76_45800.
* Mannitol <=> D-Mannitol 1-phosphate. Protein N(pi)-phospho-L-histidine + Mannitol <=> Protein histidine + D-Mannitol 1-phosphate (R02704, EC 2.7.1.197). Catalysed by mannitol PTS system EIIA component: LUW76_00640; mannitol PTS system EIICBA or EIICB component: LUW76_00650.
* beta-D-Fructose 6-phosphate <=> alpha-D-Glucose 6-phosphate. alpha-D-Glucose 6-phosphate <=> beta-D-Fructose 6-phosphate (R02740, EC 5.3.1.9). Catalysed by glucose-6-phosphate isomerase: pgi, LUW76_04235, LUW76_04240, LUW76_04245.
* 2-Deoxy-D-ribose 1-phosphate <=> 2-Deoxy-D-ribose 5-phosphate (R02749, EC 5.4.2.7). Catalysed by phosphopentomutase: LUW76_44170.
* 2-Deoxy-D-ribose 5-phosphate <=> D-Glyceraldehyde 3-phosphate. 2-Deoxy-D-ribose 5-phosphate <=> D-Glyceraldehyde 3-phosphate + Acetaldehyde (R01066, EC 4.1.2.4). Catalysed by deoxyribose-phosphate aldolase: deoC (LUW76_33010).
* 2-Deoxy-D-ribose 5-phosphate <=> Deoxyribose. 2-Deoxy-D-ribose 5-phosphate + ADP <=> Deoxyribose + ATP (R02750, EC 2.7.1.15). Catalysed by ribokinase: LUW76_07760.
* 3-Oxoacyl-[acyl-carrier protein] <=> (3R)-3-Hydroxyacyl-[acyl-carrier protein]. (3R)-3-Hydroxyacyl-[acyl-carrier protein] + NADP+ <=> 3-Oxoacyl-[acyl-carrier protein] + NADPH + H+ (R02767, EC 1.1.1.100). Catalysed by 3-oxoacyl-[acyl-carrier protein] reductase: LUW76_03825, fabG, LUW76_07080, LUW76_14155, LUW76_14940, LUW76_20545, LUW76_21615, LUW76_47005.

Name of this pathway: Metabolic pathways - Actinomadura madurae
KEGG pathway amaz01100
